# Cardiolipin Biosynthesis CL(15:0/16:1(9Z)/18:1(9Z)/23:1(9Z)) (SMP0010936, PW011794)

Organism: Saccharomyces cerevisiae
Category: Metabolic

## Description
The biosynthesis of cardiolipin (CL) begins in the endoplasmic reticulum. Glycerone phosphate interacts with an NADPH resulting in the release of NADP and glycerol 3-phosphate. Glycerol 3-phosphate reacts with glycerol-3-phosphate O-acyltransferase resulting in the release of 1-acyl-sn-glycerol 3-phosphate (lysophosphatidic acid or LysoPA). The resulting compound reacts with an acyl-CoA via lysophosphatidate acyltransferase, resulting in the release of a phosphatidic acid (PA or 1,2-diacyl-sn-glycerol 3-phosphate). Phosphatidic acid is transported to the mitochondrial outer membrane. Once in, it gets transported into the mitochondrial inner membrane. The phosphatidic acid reacts with cytidine triphosphate through a phosphatidate cytidyltransferase resulting in the release of a CDP-diacylglycerol (CDP-DG). The resulting compound reacts with a glycerol 3-phosphate through a CDP-diacylglycerol-glycerol-3-phosphate 3-phosphatidyltransferase resulting in the release of cytidine monophosphate and phosphatidylglycerophosphate (PGP). PGP reacts with phosphatidylglycerophosphatase GEP4 resulting in the release of phosphatidylglycerol (PG). PG reacts with a CDP-DG through a cardiolipin synthase resulting in the release of CL and cytidine monophosphate. Cardiolipin remodelling begins with the removal of an acyl chain to form 1-monolysocardiolipin (1-MLCL) via the lipase Cld1p. This is followed by the enzyme Taz1p transferring an acyl chain from a phospholipid (e.g. phosphatidylcholine) to reform cardiolipin.

## Steps
1. Hydrogen Ion + Glycerone phosphate + NADPH => NADP + Glycerol 3-phosphate
2. (2E)-Hexadecenoyl-CoA + Glycerol 3-phosphate => Coenzyme A + 1-palmitoylglycerol 3-phosphate; enzyme: Glycerol-3-phosphate O-acyltransferase (GPT2, SCT1)
3. Palmityl-CoA + 1-palmitoylglycerol 3-phosphate => Coenzyme A + PA(15:0/16:1(9Z)); enzyme: oleoyl-CoA: lysophosphatidate acyltransferase (LOA1, ALE1, TGL4, SLC1, TGL5)
4. Transport: PA(15:0/16:1(9Z)) [Endoplasmic Reticulum] => PA(15:0/16:1(9Z)) [Mitochondrial Outer Membrane]; transporter: ERMES COMPLEX (MMM1, MDM12, MDM10, MDM34)
5. Transport: PA(15:0/16:1(9Z)) [Mitochondrial Outer Membrane] => PA(15:0/16:1(9Z)) [Inner Membrane]; transporter: Ups1/Mdm35p heterodimer (UPS1, MDM35)
6. Cytidine triphosphate + Hydrogen Ion + PA(15:0/16:1(9Z)) => CDP-DG(15:0/16:1(9Z)) + Pyrophosphate; enzyme: Phosphatidate cytidylyltransferase (CDS1, TAM41); EC 2.7.7.41
7. CDP-DG(15:0/16:1(9Z)) + Glycerol 3-phosphate => Cytidine monophosphate + Hydrogen Ion + PGP(15:0/16:1(9Z)); enzyme: CDP-diacylglycerol--glycerol-3-phosphate 3-phosphatidyltransferase (PGS1); EC 2.7.8.5
8. Water + PGP(15:0/16:1(9Z)) => PG(15:0/16:1(9Z)) + Phosphate; enzyme: Phosphatidylglycerophosphatase GEP4, mitochondrial (GEP4); EC 3.1.3.27
9. CDP-DG(18:1(9Z)/23:1(9Z)) + PG(15:0/16:1(9Z)) => Cytidine monophosphate + CL(15:0/16:1(9Z)/18:1(9Z)/23:1(9Z)) + Hydrogen Ion; enzyme: Cardiolipin synthase (CMP-forming) (CRD1); EC 2.7.8.41
10. CL(15:0/16:1(9Z)/18:1(9Z)/23:1(9Z)) => CL(15:0/16:1(9Z)/18:1(9Z)/23:1(9Z)) (the change is not specified)
11. CL(15:0/16:1(9Z)/18:1(9Z)/23:1(9Z)) => 1-MLCL(0:0/16:0/16:0/16:0); enzyme: lipase Cldp1 (CENPK1137D_3078)
12. 1-MLCL(0:0/16:0/16:0/16:0) => 2-MLCL(16:0/16:0/16:0/0:0)
13. 2-MLCL(16:0/16:0/16:0/0:0) => 2-MLCL(16:0/16:0/16:0/0:0) (the change is not specified)
14. 2-MLCL(16:0/16:0/16:0/0:0) => CL(15:0/16:1(9Z)/18:1(9Z)/23:1(9Z)); enzyme: transacylase Taz1p (CENPK1137D_1833)

## Proteins
Glycerol-3-phosphate O-acyltransferase 2 (GPT2, P36148); Glycerol-3-phosphate O-acyltransferase 1 (SCT1, P32784); acyl-CoA:lyso-phospholipid acyltransferase (ALE1, Q08548); Probable 1-acyl-sn-glycerol-3-phosphate acyltransferase (SLC1, P33333); Lipase 4 (TGL4, P36165); Lysophosphatidic acid:oleoyl-CoA acyltransferase 1 (LOA1, Q06508); Lipase 5 (TGL5, Q12043); CDP-diacylglycerol--glycerol-3-phosphate 3-phosphatidyltransferase (PGS1, P25578); Phosphatidate cytidylyltransferase, mitochondrial (TAM41, P53230); Phosphatidylglycerophosphatase GEP4, mitochondrial (GEP4, P38812); Protein UPS1, mitochondrial (UPS1, Q05776); Mitochondrial distribution and morphology protein 34 (MDM34, P53083); Phosphatidate cytidylyltransferase (CDS1, P38221); Mitochondrial distribution and morphology protein 35 (MDM35, O60200); Maintenance of mitochondrial morphology protein 1 (MMM1, P41800); Mitochondrial distribution and morphology protein 10 (MDM10, P18409); Mitochondrial distribution and morphology protein 12 (MDM12, Q92328); Cardiolipin synthase (CMP-forming) (CRD1, Q07560); lipase Cldp1 (CENPK1137D_3078, N1P9W4); transacylase Taz1p (CENPK1137D_1833, N1NWI7)

## Metabolites
(2E)-Hexadecenoyl-CoA; 1-MLCL(0:0/16:0/16:0/16:0); 1-palmitoylglycerol 3-phosphate; 2-MLCL(16:0/16:0/16:0/0:0); CDP-DG(15:0/16:1(9Z)); CDP-DG(18:1(9Z)/23:1(9Z)); CL(15:0/16:1(9Z)/18:1(9Z)/23:1(9Z)); Coenzyme A; Cytidine monophosphate; Cytidine triphosphate; Glycerol 3-phosphate; Glycerone phosphate; Hydrogen Ion; NADP; NADPH; PA(15:0/16:1(9Z)); PG(15:0/16:1(9Z)); PGP(15:0/16:1(9Z)); Palmityl-CoA; Phosphate; Pyrophosphate; Water